lane122s000544_bin.1.s (franciscozorrilla/soil_auxo): 4 hydroxyphenylacetate catabolism
Organism: an organism or community that the file does not name
5 reactions and 1 gene.
The model file names no subsystems; reactions are grouped by the subsystem or pathway that their identifiers have in BiGG, VMH, KEGG or MetaCyc, so a group may be only a fragment of its pathway.

- 4-Hydroxyphenylacetate + H+ + Nicotinamide adenine dinucleotide - reduced + O2 -> 3-4-Dihydroxyphenylacetate + H2O + Nicotinamide adenine dinucleotide in the cytosol. 4 hydroxyphenylacetate 3 monooxygenase nadh (EC 1.14.14.9), no gene assigned. MetaNetX MNXR95019.
- 3-4-Dihydroxyphenylacetate + O2 -> 2-Hydroxy-5-carboxymethylmuconate-Semialdehyde + H+ in the cytosol. 3 4 dihydroxyphenylacetate 2 3 dioxygenase (EC 1.13.11.15), no gene assigned. Rhea 15633, 15634; KEGG R03303; MetaNetX MNXR94835.
- 2-Hydroxy-5-carboxymethylmuconate-Semialdehyde + H2O + Nicotinamide adenine dinucleotide -> 5-Carboxymethyl-2-hydroxymuconate + 2 H+ + Nicotinamide adenine dinucleotide - reduced in the cytosol. 4 carboxy 2 hydroxymuconate 6 semialdehyde dehydrogenase (EC 1.1.1.312, 1.2.1.60), no gene assigned. Rhea 15681, 15682; KEGG R04418; MetaNetX MNXR94997.
- 5-Carboxymethyl-2-hydroxymuconate -> 5-Carboxy-2-oxohept-3-enedioate in the cytosol. 5 carboxymethyl 2 hydroxymuconate delta isomerase (EC 5.3.3.10), no gene assigned. KEGG R04379; MetaNetX MNXR142618.
- 5-Carboxy-2-oxohept-3-enedioate + H+ -> 2-Hydroxyhepta-2-4-dienedioate + CO2 in the cytosol. 5 carboxy 2 oxohept 3 enedioate decarboxylation, encoded by NODE_1_length_2128098_cov_95_834538_209. MetaNetX MNXR142617.